One subsystem of AGORA2 Escherichia coli KTE62, a genome-scale metabolic model of Escherichia coli KTE62, version 2.01: 204 reactions and 78 genes (part 1 of 2).

- 2-Acyl-1-(1-Alkenyl)-Sn-Glycero-3-Phosphate + H2O ⇌ 1-Alkenyl-2-acylglycerol + 2 H+ + phosphate in the cytosol. 2-Acyl-1-(1-alkenyl)-sn-glycero-3-phosphate hydrolase, encoded by WP_001298457.1.
- 1-Alkenyl-2-acylglycerol + CDPcholine ⇌ Choline plasmalogen + CMP + H+ in the cytosol. CDPcholine:1-alkenyl-2-acylglycerol cholinephosphotransferase, encoded by WP_001333061.1.
- 1-alkyl-sn-glycerol 3-phosphate(1-) + Acetyl-CoA + H+ ⇌ 2-Acetyl-1-alkyl-sn-glycero-3-phosphate + CoA in the cytosol. Acetyl-CoA:1-alkyl-sn-glycero-3-phosphate 2-O-acetyltransferase, encoded by WP_000989442.1 or A1SW_RS12055.
- 14-methyl-hexa-decanoyl-ACP + CoA ⇌ acyl carrier protein + fa12coa,Anteiso-C17:0 CoA Anteisoheptadecanoyl-CoA in the cytosol. 14-methyl-hexa-decanoyl-ACP[acyl-carrier-protein] transferase (EC 2.3.1.180), encoded by A1SW_RS15775.
- 2-methylbutanoyl-CoA(4-) + acyl carrier protein ⇌ 2-methylbutanoyl-ACP,2-methylbutyryl-ACP + CoA in the cytosol. 2-methylbutanoyl-CoA[acyl-carrier-protein] transferase (EC 2.3.1.180), encoded by A1SW_RS15775.
- 12-methyl-tetra-decanoyl-ACP + CoA ⇌ acyl carrier protein + fa4coa,Anteiso-C15:0 CoA Anteisopentadecanoyl-CoA in the cytosol. 12-methyl-tetra-decanoyl-ACP[acyl-carrier-protein] transferase (EC 2.3.1.180), encoded by A1SW_RS15775.
- acyl carrier protein + isobutyryl-CoA(4-) ⇌ 2-methylpropionyl-ACP,isobutyryl-ACP + CoA in the cytosol. 2-methylpropionyl-CoA[acyl-carrier-protein] transferase (EC 2.3.1.180), encoded by A1SW_RS15775.
- 14-methyl-pentadecanoyl-ACP + CoA ⇌ acyl carrier protein + fa6coa,Iso-C16:0 CoA Isohexadecanoyl-CoA in the cytosol. 14-methyl-pentadecanoyl-ACP[acyl-carrier-protein] transferase (EC 2.3.1.180), encoded by A1SW_RS15775.
- 15-methyl-hexa-decanoyl-ACP + CoA ⇌ acyl carrier protein + fa11coa, Iso-C17:0 CoA Isoheptadecanoyl-CoA in the cytosol. 15-methyl-hexa-decanoyl-ACP[acyl-carrier-protein] transferase (EC 2.3.1.180), encoded by A1SW_RS15775.
- 13-methyl-tetra-decanoyl-ACP + CoA ⇌ acyl carrier protein + fa3coa,Iso-C15:0 CoA Isopentadecanoyl-CoA in the cytosol. 13-methyl-tetra-decanoyl-ACP[acyl-carrier-protein] transferase (EC 2.3.1.180), encoded by A1SW_RS15775.
- 12-methyl-tridecanoyl-ACP + CoA ⇌ acyl carrier protein + fa1coa,Iso-C14:0 CoA Isotetradecanoyl-CoA in the cytosol. 12-methyl-tridecanoyl-ACP[acyl-carrier-protein] transferase (EC 2.3.1.180), encoded by A1SW_RS15775.
- acyl carrier protein + Isovaleryl-CoA ⇌ 3-methylbutanoyl-ACP,isovaleryl-ACP + CoA in the cytosol. 3-methylbutanoyl-CoA[acyl-carrier-protein] transferase (EC 2.3.1.180), encoded by A1SW_RS15775.
- CoA + Palmitoyl-ACP (n-C16:0ACP) ⇌ acyl carrier protein + Palmitoyl-CoA (n-C16:0CoA) in the cytosol. hexadecanoyl-ACP[acyl-carrier-protein] transferase (EC 2.3.1.180), encoded by A1SW_RS15775.
- CoA + Octadecanoyl-ACP (n-C18:0ACP) ⇌ acyl carrier protein + Stearoyl-CoA (n-C18:0CoA) in the cytosol. stearyl-ACP[acyl-carrier-protein] transferase (EC 2.3.1.180), encoded by A1SW_RS15775.
- CoA + Myristoyl-ACP (n-C14:0ACP) ⇌ acyl carrier protein + Tetradecanoyl-CoA (n-C14:0CoA) in the cytosol. tetradecanoyl-ACP[acyl-carrier-protein] transferase (EC 2.3.1.180), encoded by A1SW_RS15775.
- 1-tetradecanoyl-sn-glycerol 3-phosphate + Tetradecanoyl-CoA (n-C14:0CoA) → CoA + 1,2-ditetradecanoyl-sn-glycerol 3-phosphate in the cytosol. myristoyl-1-acylglycerol-3-phosphate O-acyltransferase (EC 2.3.1.51), encoded by WP_000965712.1 or A1SW_RS04360.
- CTP + H+ + 1,2-ditetradecanoyl-sn-glycerol 3-phosphate → CDP-1,2-ditetradecanoylglycerol + Diphosphate in the cytosol. CDP-diacylglycerol synthetase (n-C14:0) (EC 2.7.7.41), encoded by WP_000922441.1 or A1SW_RS13425 or A1SW_RS20165.
- CDP-1,2-ditetradecanoylglycerol + H2O → CMP + 2 H+ + 1,2-ditetradecanoyl-sn-glycerol 3-phosphate in the cytosol. CDP-Diacylglycerol pyrophostatase (n-C14:0) (EC 3.6.1.26), encoded by A1SW_RS07460 or WP_000709001.1.
- CDP-1,2-ditetradecanoylglycerol + Glycerol 3-phosphate → CMP + H+ + Phosphatidylglycerophosphate (ditetradecanoyl, n-C14:0) in the cytosol. Phosphatidylglycerol synthase (n-C14:0) (EC 2.7.8.5), encoded by A1SW_RS11290 or WP_001160187.1 or A1SW_RS13430.
- H2O + Phosphatidylglycerophosphate (ditetradecanoyl, n-C14:0) → Phosphatidylglycerol (ditetradecanoyl, n-C14:0) + phosphate in the cytosol. phosphatidylglycerol phosphate phosphatase (n-C14:0) (EC 3.1.3.27), encoded by (A1SW_RS19005 or WP_000154049.1) or (A1SW_RS13815 or WP_001256553.1).
- 2 Phosphatidylglycerol (ditetradecanoyl, n-C14:0) ⇌ cardiolipin (tetratetradecanoyl, n-C14:0) + Glycerol in the cytosol. myristoyl-cardiolipin synthase (EC 2.7.8.-), encoded by A1SW_RS14225 or A1SW_RS17150.
- 2 Phosphatidylglycerol (dihexadecanoyl, n-C16:0) ⇌ cardiolipin (tetrahexadecanoyl, n-C16:0) + Glycerol in the cytosol. palmitoyl-cardiolipin synthase (EC 2.7.8.-), encoded by A1SW_RS14225 or A1SW_RS17150.
- 2 Phosphatidylglycerol (dioctadecanoyl, n-C18:0) ⇌ cardiolipin (tetraoctadecanoyl, n-C18:0) + Glycerol in the cytosol. stearoyl-cardiolipin synthase (EC 2.7.8.-), encoded by A1SW_RS17150 or A1SW_RS14225.
- 2 Phosphatidylglycerol (12-methyl-tetradecanoyl, anteiso-C15) ⇌ cardiolipin (12-methyl-tetradecanoyl, anteiso-C15) + Glycerol in the cytosol. anteisopentadecanoyl-cardiolipin synthase (EC 2.7.8.-), encoded by A1SW_RS14225 or A1SW_RS17150.
- 2 Phosphatidylglycerol (14-methyl-hexadecanoyl, anteiso-C17) ⇌ cardiolipin (14-methyl-hexadecanoyl, anteiso-C17) + Glycerol in the cytosol. anteisoheptadecanoyl-cardiolipin synthase (EC 2.7.8.-), encoded by A1SW_RS17150 or A1SW_RS14225.
- 2 Phosphatidylglycerol (12-methyltridecanoyl, iso-C14) ⇌ cardiolipin (12-methyl-tridecanoyl, iso-C14) + Glycerol in the cytosol. isotetradecanoyl-cardiolipin synthase (EC 2.7.8.-), encoded by A1SW_RS17150 or A1SW_RS14225.
- 2 Phosphatidylglycerol (13-methyltetradecanoyl, iso-C15) ⇌ cardiolipin (13-methyl-tetradecanoyl, iso-C15) + Glycerol in the cytosol. isopentadecanoyl-cardiolipin synthase (EC 2.7.8.-), encoded by A1SW_RS14225 or A1SW_RS17150.
- 2 Phosphatidylglycerol (14-methylpentadecanoyl, iso-C16) ⇌ cardiolipin (14-methyl-pentadecanoyl, iso-C16) + Glycerol in the cytosol. isohexadecanoyl-cardiolipin synthase (EC 2.7.8.-), encoded by A1SW_RS14225 or A1SW_RS17150.
- 2 Phosphatidylglycerol (15-methyl-hexadecanoyl, iso-C17) ⇌ cardiolipin (15-methyl-hexadecanoyl, iso-C17) + Glycerol in the cytosol. isoheptadecanoyl-cardiolipin synthase (EC 2.7.8.-), encoded by A1SW_RS14225 or A1SW_RS17150.
- Glycerol + NAD+ → glycerone + H+ + NADH in the cytosol. Glycerol dehydrogenase (EC 1.1.1.6), encoded by (A1SW_RS07620 or WP_000374010.1 or A1SW_RS18000) or (A1SW_RS07620 or WP_000374010.1 or A1SW_RS18000).
- ATP + Glycerol → ADP + Glycerol 3-phosphate + H+ in the cytosol. Glycerol Kinase (EC 2.7.1.30), encoded by WP_000136788.1 or A1SW_RS07500.
- Dodecanoyl-ACP (n-C12:0ACP) + Glycerol 3-phosphate → 1-acyl-sn-glycerol 3-phosphate(2-) + acyl carrier protein in the cytosol. glycerol-3-phosphate acyltransferase (C12:0) (EC 2.3.1.15), encoded by (A1SW_RS23640 or WP_001272796.1) or (A1SW_RS15785 and A1SW_RS04120).
- 1-acyl-sn-glycerol 3-phosphate(2-) + Dodecanoyl-ACP (n-C12:0ACP) → acyl carrier protein + 1,2-didodecanoyl-sn-glycerol 3-phosphate in the cytosol. 1-tetradecanoyl-sn-glycerol 3-phosphate O-acyltransferase (n-C12:0) (EC 2.3.1.51), encoded by WP_000965712.1 or A1SW_RS04360.
- CTP + H+ + 1,2-didodecanoyl-sn-glycerol 3-phosphate → CDP-1,2-didodecanoylglycerol + Diphosphate in the cytosol. CDP-diacylglycerol synthetase (n-C12:0) (EC 2.7.7.41), encoded by A1SW_RS20165 or WP_000922441.1 or A1SW_RS13425.
- CDP-1,2-didodecanoylglycerol + H2O → CMP + 2 H+ + 1,2-didodecanoyl-sn-glycerol 3-phosphate in the cytosol. CDP-Diacylglycerol pyrophostatase (n-C12:0) (EC 3.6.1.26), encoded by WP_000709001.1 or A1SW_RS07460.
- CDP-1,2-didodecanoylglycerol + Glycerol 3-phosphate → CMP + H+ + Phosphatidylglycerophosphate (didodecanoyl, n-C12:0) in the cytosol. Phosphatidylglycerol synthase (n-C12:0) (EC 2.7.8.5), encoded by A1SW_RS11290 or WP_001160187.1 or A1SW_RS13430.
- H2O + Phosphatidylglycerophosphate (didodecanoyl, n-C12:0) → Phosphatidylglycerol (didodecanoyl, n-C12:0) + phosphate in the cytosol. phosphatidylglycerol phosphate phosphatase (n-C14:0) (EC 3.1.3.27), encoded by (A1SW_RS19005 or WP_000154049.1) or (A1SW_RS13815 or WP_001256553.1).
- CDP-1,2-didodecanoylglycerol + L-serine → CMP + H+ + phosphatidylserine (didodecanoyl, n-C12:0) in the cytosol. Phosphatidylserine syntase (n-C12:0) (EC 2.7.8.8), encoded by A1SW_RS07810.
- H+ + phosphatidylserine (didodecanoyl, n-C12:0) → CO2 + phosphatidylethanolamine (didodecanoyl, n-C12:0) in the cytosol. Phosphatidylserine decarboxylase (n-C12:0) (EC 4.1.1.65), encoded by A1SW_RS22590.
- 1-acyl-sn-glycerol 3-phosphate(2-) + H2O → laurate + Glycerol 3-phosphate + H+ in the cytosol. Lysophospholipase L1 (2-acylglycerophosphotidate, n-C12:0) (EC 3.1.1.5), encoded by A1SW_RS00420 or WP_000487668.1.
- Glycerol 3-phosphate + Myristoyl-ACP (n-C14:0ACP) → 1-tetradecanoyl-sn-glycerol 3-phosphate + acyl carrier protein in the cytosol. glycerol-3-phosphate acyltransferase (C14:0) (EC 2.3.1.15), encoded by (WP_001272796.1 or A1SW_RS23640) or (A1SW_RS15785 and A1SW_RS04120).
- 1-tetradecanoyl-sn-glycerol 3-phosphate + Myristoyl-ACP (n-C14:0ACP) → acyl carrier protein + 1,2-ditetradecanoyl-sn-glycerol 3-phosphate in the cytosol. 1-tetradecanoyl-sn-glycerol 3-phosphate O-acyltransferase (n-C14:0) (EC 2.3.1.51), encoded by WP_000965712.1 or A1SW_RS04360.
- 1-tetradecanoyl-sn-glycerol 3-phosphate + H2O → Glycerol 3-phosphate + H+ + tetradecanoate (n-C14:0) in the cytosol. Lysophospholipase L1 (2-acylglycerophosphotidate, n-C14:0) (EC 3.1.1.5), encoded by WP_000487668.1 or A1SW_RS00420.
- Glycerol 3-phosphate + cis-tetradec-7-enoyl-[acyl-carrier protein] (n-C14:1) → 1-tetradec-7-enoyl-sn-glycerol 3-phosphate + acyl carrier protein in the cytosol. glycerol-3-phosphate acyltransferase (C14:1) (EC 2.3.1.15), encoded by (WP_001272796.1 or A1SW_RS23640) or (A1SW_RS15785 and A1SW_RS04120).
- 1-tetradec-7-enoyl-sn-glycerol 3-phosphate + cis-tetradec-7-enoyl-[acyl-carrier protein] (n-C14:1) → acyl carrier protein + 1,2-ditetradec-7-enoyl-sn-glycerol 3-phosphate in the cytosol. 1-tetradec-7-enoyl-sn-glycerol 3-phosphate O-acyltransferase (n-C14:1) (EC 2.3.1.51), encoded by A1SW_RS04360 or WP_000965712.1.
- CTP + H+ + 1,2-ditetradec-7-enoyl-sn-glycerol 3-phosphate → CDP-1,2-ditetradec-7-enoylglycerol + Diphosphate in the cytosol. CDP-diacylglycerol synthetase (n-C14:1) (EC 2.7.7.41), encoded by A1SW_RS13425 or WP_000922441.1 or A1SW_RS20165.
- CDP-1,2-ditetradec-7-enoylglycerol + H2O → CMP + 2 H+ + 1,2-ditetradec-7-enoyl-sn-glycerol 3-phosphate in the cytosol. CDP-Diacylglycerol pyrophostatase (n-C14:1) (EC 3.6.1.26), encoded by A1SW_RS07460 or WP_000709001.1.
- CDP-1,2-ditetradec-7-enoylglycerol + Glycerol 3-phosphate → CMP + H+ + Phosphatidylglycerophosphate (ditetradec-7-enoyl, n-C14:1) in the cytosol. Phosphatidylglycerol synthase (n-C14:1) (EC 2.7.8.5), encoded by A1SW_RS13430 or A1SW_RS11290 or WP_001160187.1.
- H2O + Phosphatidylglycerophosphate (ditetradec-7-enoyl, n-C14:1) → Phosphatidylglycerol (ditetradec-7-enoyl, n-C14:1) + phosphate in the cytosol. phosphatidylglycerol phosphate phosphatase (n-C14:1) (EC 3.1.3.27), encoded by (A1SW_RS19005 or WP_000154049.1) or (A1SW_RS13815 or WP_001256553.1).
- CDP-1,2-ditetradec-7-enoylglycerol + L-serine → CMP + H+ + phosphatidylserine (ditetradec-7-enoyl, n-C14:1) in the cytosol. Phosphatidylserine syntase (n-C14:1) (EC 2.7.8.8), encoded by A1SW_RS07810.
- H+ + phosphatidylserine (ditetradec-7-enoyl, n-C14:1) → CO2 + phosphatidylethanolamine (ditetradec-7-enoyl, n-C14:1) in the cytosol. Phosphatidylserine decarboxylase (n-C14:1) (EC 4.1.1.65), encoded by A1SW_RS22590.
- 1-tetradec-7-enoyl-sn-glycerol 3-phosphate + H2O → Glycerol 3-phosphate + H+ + tetradecenoate (n-C14:1) in the cytosol. Lysophospholipase L1 (2-acylglycerophosphotidate, n-C14:1) (EC 3.1.1.5), encoded by WP_000487668.1 or A1SW_RS00420.
- Glycerol 3-phosphate + Palmitoyl-ACP (n-C16:0ACP) → 1-hexadecanoyl-sn-glycerol 3-phosphate + acyl carrier protein in the cytosol. glycerol-3-phosphate acyltransferase (C16:0) (EC 2.3.1.15), encoded by (A1SW_RS23640 or WP_001272796.1) or (A1SW_RS15785 and A1SW_RS04120).
- 1-hexadecanoyl-sn-glycerol 3-phosphate + Palmitoyl-CoA (n-C16:0CoA) → CoA + 1,2-dihexadecanoyl-sn-glycerol 3-phosphate in the cytosol. palmitoyl-1-acylglycerol-3-phosphate O-acyltransferase (EC 2.3.1.51), encoded by WP_000965712.1 or A1SW_RS04360.
- CTP + H+ + 1,2-dihexadecanoyl-sn-glycerol 3-phosphate → CDP-1,2-dihexadecanoylglycerol + Diphosphate in the cytosol. CDP-diacylglycerol synthetase (n-C16:0) (EC 2.7.7.41), encoded by A1SW_RS20165 or WP_000922441.1 or A1SW_RS13425.
- CDP-1,2-dihexadecanoylglycerol + H2O → CMP + 2 H+ + 1,2-dihexadecanoyl-sn-glycerol 3-phosphate in the cytosol. CDP-Diacylglycerol pyrophostatase (n-C16:0) (EC 3.6.1.26), encoded by WP_000709001.1 or A1SW_RS07460.
- CDP-1,2-dihexadecanoylglycerol + Glycerol 3-phosphate → CMP + H+ + Phosphatidylglycerophosphate (dihexadecanoyl, n-C16:0) in the cytosol. Phosphatidylglycerol synthase (n-C16:0) (EC 2.7.8.5), encoded by A1SW_RS13430 or A1SW_RS11290 or WP_001160187.1.
- H2O + Phosphatidylglycerophosphate (dihexadecanoyl, n-C16:0) → Phosphatidylglycerol (dihexadecanoyl, n-C16:0) + phosphate in the cytosol. phosphatidylglycerol phosphate phosphatase (n-C16:0) (EC 3.1.3.27), encoded by (A1SW_RS19005 or WP_000154049.1) or (A1SW_RS13815 or WP_001256553.1).
- CDP-1,2-dihexadecanoylglycerol + L-serine → CMP + H+ + phosphatidylserine (dihexadecanoyl, n-C16:0) in the cytosol. Phosphatidylserine syntase (n-C16:0) (EC 2.7.8.8), encoded by A1SW_RS07810.
- H+ + phosphatidylserine (dihexadecanoyl, n-C16:0) → CO2 + phosphatidylethanolamine (dihexadecanoyl, n-C16:0) in the cytosol. Phosphatidylserine decarboxylase (n-C16:0) (EC 4.1.1.65), encoded by A1SW_RS22590.
- 1-hexadecanoyl-sn-glycerol 3-phosphate + Palmitoyl-ACP (n-C16:0ACP) → acyl carrier protein + 1,2-dihexadecanoyl-sn-glycerol 3-phosphate in the cytosol. 1-hexadecanoyl-sn-glycerol 3-phosphate O-acyltransferase (n-C16:0) (EC 2.3.1.51), encoded by WP_000965712.1 or A1SW_RS04360.
- 1-hexadecanoyl-sn-glycerol 3-phosphate + H2O → Glycerol 3-phosphate + H+ + Hexadecanoate (n-C16:0) in the cytosol. Lysophospholipase L1 (2-acylglycerophosphotidate, n-C16:0) (EC 3.1.1.5), encoded by A1SW_RS00420 or WP_000487668.1.
- Glycerol 3-phosphate + cis-hexadec-9-enoyl-[acyl-carrier protein] (n-C16:1) → 1-hexadec-9-enoyl-sn-glycerol 3-phosphate + acyl carrier protein in the cytosol. glycerol-3-phosphate acyltransferase (C16:1) (EC 2.3.1.15), encoded by (A1SW_RS23640 or WP_001272796.1) or (A1SW_RS04120 and A1SW_RS15785).
- 1-hexadec-9-enoyl-sn-glycerol 3-phosphate + cis-hexadec-9-enoyl-[acyl-carrier protein] (n-C16:1) → acyl carrier protein + 1,2-dihexadec-9-enoyl-sn-glycerol 3-phosphate in the cytosol. 1-hexadec-7-enoyl-sn-glycerol 3-phosphate O-acyltransferase (n-C16:1) (EC 2.3.1.51), encoded by WP_000965712.1 or A1SW_RS04360.
- CTP + H+ + 1,2-dihexadec-9-enoyl-sn-glycerol 3-phosphate → CDP-1,2-dihexadec-9-enoylglycerol + Diphosphate in the cytosol. CDP-diacylglycerol synthetase (n-C16:1) (EC 2.7.7.41), encoded by A1SW_RS13425 or WP_000922441.1 or A1SW_RS20165.
- CDP-1,2-dihexadec-9-enoylglycerol + H2O → CMP + 2 H+ + 1,2-dihexadec-9-enoyl-sn-glycerol 3-phosphate in the cytosol. CDP-Diacylglycerol pyrophostatase (n-C16:1) (EC 3.6.1.26), encoded by A1SW_RS07460 or WP_000709001.1.
- CDP-1,2-dihexadec-9-enoylglycerol + Glycerol 3-phosphate → CMP + H+ + Phosphatidylglycerophosphate (dihexadec-9-enoyl, n-C16:1) in the cytosol. Phosphatidylglycerol synthase (n-C16:1) (EC 2.7.8.5), encoded by A1SW_RS13430 or A1SW_RS11290 or WP_001160187.1.
- H2O + Phosphatidylglycerophosphate (dihexadec-9-enoyl, n-C16:1) → Phosphatidylglycerol (dihexadec-9-enoyl, n-C16:1) + phosphate in the cytosol. phosphatidylglycerol phosphate phosphatase (n-C16:1) (EC 3.1.3.27), encoded by (WP_000154049.1 or A1SW_RS19005) or (WP_001256553.1 or A1SW_RS13815).
- CDP-1,2-dihexadec-9-enoylglycerol + L-serine → CMP + H+ + phosphatidylserine (dihexadec-9-enoyl, n-C16:1) in the cytosol. Phosphatidylserine syntase (n-C16:1) (EC 2.7.8.8), encoded by A1SW_RS07810.
- H+ + phosphatidylserine (dihexadec-9-enoyl, n-C16:1) → CO2 + phosphatidylethanolamine (dihexadec-9enoyl, n-C16:1) in the cytosol. Phosphatidylserine decarboxylase (n-C16:1) (EC 4.1.1.65), encoded by A1SW_RS22590.
- 1-hexadec-9-enoyl-sn-glycerol 3-phosphate + H2O → Glycerol 3-phosphate + H+ + Hexadecenoate (n-C16:1) in the cytosol. Lysophospholipase L1 (2-acylglycerophosphotidate, n-C16:1) (EC 3.1.1.5), encoded by WP_000487668.1 or A1SW_RS00420.
- Glycerol 3-phosphate + Octadecanoyl-ACP (n-C18:0ACP) → 1-octadecanoyl-sn-glycerol 3-phosphate + acyl carrier protein in the cytosol. glycerol-3-phosphate acyltransferase (C18:0) (EC 2.3.1.15), encoded by (WP_001272796.1 or A1SW_RS23640) or (A1SW_RS04120 and A1SW_RS15785).
- 1-octadecanoyl-sn-glycerol 3-phosphate + Stearoyl-CoA (n-C18:0CoA) → CoA + 1,2-dioctadecanoyl-sn-glycerol 3-phosphate in the cytosol. stearoyl-1-acylglycerol-3-phosphate O-acyltransferase (EC 2.3.1.51), encoded by WP_000965712.1 or A1SW_RS04360.
- CTP + H+ + 1,2-dioctadecanoyl-sn-glycerol 3-phosphate → CDP-1,2-dioctadecanoylglycerol + Diphosphate in the cytosol. CDP-diacylglycerol synthetase (n-C18:0) (EC 2.7.7.41), encoded by WP_000922441.1 or A1SW_RS13425 or A1SW_RS20165.
- CDP-1,2-dioctadecanoylglycerol + H2O → CMP + 2 H+ + 1,2-dioctadecanoyl-sn-glycerol 3-phosphate in the cytosol. CDP-Diacylglycerol pyrophostatase (n-C18:0) (EC 3.6.1.26), encoded by A1SW_RS07460 or WP_000709001.1.
- CDP-1,2-dioctadecanoylglycerol + Glycerol 3-phosphate → CMP + H+ + Phosphatidylglycerophosphate (dioctadecanoyl, n-C18:0) in the cytosol. Phosphatidylglycerol synthase (n-C18:0) (EC 2.7.8.5), encoded by A1SW_RS13430 or WP_001160187.1 or A1SW_RS11290.
- H2O + Phosphatidylglycerophosphate (dioctadecanoyl, n-C18:0) → Phosphatidylglycerol (dioctadecanoyl, n-C18:0) + phosphate in the cytosol. phosphatidylglycerol phosphate phosphatase (n-C18:0) (EC 3.1.3.27), encoded by (WP_000154049.1 or A1SW_RS19005) or (A1SW_RS13815 or WP_001256553.1).
- CDP-1,2-dioctadecanoylglycerol + L-serine → CMP + H+ + phosphatidylserine (dioctadecanoyl, n-C18:0) in the cytosol. Phosphatidylserine syntase (n-C18:0) (EC 2.7.8.8), encoded by A1SW_RS07810.
- H+ + phosphatidylserine (dioctadecanoyl, n-C18:0) → CO2 + phosphatidylethanolamine (dioctadecanoyl, n-C18:0) in the cytosol. Phosphatidylserine decarboxylase (n-C18:0) (EC 4.1.1.65), encoded by A1SW_RS22590.
- 1-octadecanoyl-sn-glycerol 3-phosphate + Octadecanoyl-ACP (n-C18:0ACP) → acyl carrier protein + 1,2-dioctadecanoyl-sn-glycerol 3-phosphate in the cytosol. 1-octadecanoyl-sn-glycerol 3-phosphate O-acyltransferase (n-C18:0) (EC 2.3.1.51), encoded by A1SW_RS04360 or WP_000965712.1.
- 1-octadecanoyl-sn-glycerol 3-phosphate + H2O → Glycerol 3-phosphate + H+ + octadecanoate (n-C18:0) in the cytosol. Lysophospholipase L1 (2-acylglycerophosphotidate, n-C18:0) (EC 3.1.1.5), encoded by WP_000487668.1 or A1SW_RS00420.
- Glycerol 3-phosphate + cis-octadec-11-enoyl-[acyl-carrier protein] (n-C18:1) → 1-octadec-11-enoyl-sn-glycerol 3-phosphate + acyl carrier protein in the cytosol. glycerol-3-phosphate acyltransferase (C18:1) (EC 2.3.1.15), encoded by (WP_001272796.1 or A1SW_RS23640) or (A1SW_RS04120 and A1SW_RS15785).
- 1-octadec-11-enoyl-sn-glycerol 3-phosphate + cis-octadec-11-enoyl-[acyl-carrier protein] (n-C18:1) → acyl carrier protein + 1,2-dioctadec-11-enoyl-sn-glycerol 3-phosphate in the cytosol. 1-octadec-7-enoyl-sn-glycerol 3-phosphate O-acyltransferase (n-C18:1) (EC 2.3.1.51), encoded by A1SW_RS04360 or WP_000965712.1.
- CTP + H+ + 1,2-dioctadec-11-enoyl-sn-glycerol 3-phosphate → CDP-1,2-dioctadec-11-enoylglycerol + Diphosphate in the cytosol. CDP-diacylglycerol synthetase (n-C18:1) (EC 2.7.7.41), encoded by A1SW_RS20165 or WP_000922441.1 or A1SW_RS13425.
- CDP-1,2-dioctadec-11-enoylglycerol + H2O → CMP + 2 H+ + 1,2-dioctadec-11-enoyl-sn-glycerol 3-phosphate in the cytosol. CDP-Diacylglycerol pyrophostatase (n-C18:1) (EC 3.6.1.26), encoded by WP_000709001.1 or A1SW_RS07460.
- CDP-1,2-dioctadec-11-enoylglycerol + Glycerol 3-phosphate → CMP + H+ + Phosphatidylglycerophosphate (dioctadec-11-enoyl, n-C18:1) in the cytosol. Phosphatidylglycerol synthase (n-C18:1) (EC 2.7.8.5), encoded by A1SW_RS13430 or WP_001160187.1 or A1SW_RS11290.
- H2O + Phosphatidylglycerophosphate (dioctadec-11-enoyl, n-C18:1) → Phosphatidylglycerol (dioctadec-11-enoyl, n-C18:1) + phosphate in the cytosol. phosphatidylglycerol phosphate phosphatase (n-C18:1) (EC 3.1.3.27), encoded by (WP_000154049.1 or A1SW_RS19005) or (WP_001256553.1 or A1SW_RS13815).
- CDP-1,2-dioctadec-11-enoylglycerol + L-serine → CMP + H+ + phosphatidylserine (dioctadec-11-enoyl, n-C18:1) in the cytosol. Phosphatidylserine syntase (n-C18:1) (EC 2.7.8.8), encoded by A1SW_RS07810.
- H+ + phosphatidylserine (dioctadec-11-enoyl, n-C18:1) → CO2 + phosphatidylethanolamine (dioctadec-11-enoyl, n-C18:1) in the cytosol. Phosphatidylserine decarboxylase (n-C18:1) (EC 4.1.1.65), encoded by A1SW_RS22590.
- 1-octadec-11-enoyl-sn-glycerol 3-phosphate + H2O → Glycerol 3-phosphate + H+ + octadecenoate (n-C18:1) in the cytosol. Lysophospholipase L1 (2-acylglycerophosphotidate, n-C18:1) (EC 3.1.1.5), encoded by A1SW_RS00420 or WP_000487668.1.
- fa4coa,Anteiso-C15:0 CoA Anteisopentadecanoyl-CoA + Glycerol 3-phosphate + H+ → 1-anteisopentadecanoyl-sn-glycerol 3-phosphate (12-methyl-tetradecanoyl, anteiso-C15) + CoA in the cytosol. anteisopentadecanoyl-glycerol-3-phosphate O-acyltransferase (EC 2.3.1.15), encoded by (WP_001272796.1 or A1SW_RS23640) or (A1SW_RS04120 and A1SW_RS15785).
- 1-anteisopentadecanoyl-sn-glycerol 3-phosphate (12-methyl-tetradecanoyl, anteiso-C15) + fa4coa,Anteiso-C15:0 CoA Anteisopentadecanoyl-CoA → CoA + H+ + 1,2-dianteisopentadecanoyl-sn-glycerol 3-phosphate (12-methyl-tetradecanoyl, anteiso-C15) in the cytosol. anteisopentadecanoyl-1-acylglycerol-3-phosphate O-acyltransferase (EC 2.3.1.51), encoded by A1SW_RS04360 or WP_000965712.1.
- CTP + H+ + 1,2-dianteisopentadecanoyl-sn-glycerol 3-phosphate (12-methyl-tetradecanoyl, anteiso-C15) → CDP-1,2-dianteisopentadecanoylglycerol (12-methyl-tetradecanoyl, anteiso-C15) + Diphosphate in the cytosol. anteisopentadecanoyl-phosphatidate cytidylyltransferase (EC 2.7.7.41), encoded by A1SW_RS13425 or WP_000922441.1 or A1SW_RS20165.
- CDP-1,2-dianteisopentadecanoylglycerol (12-methyl-tetradecanoyl, anteiso-C15) + Glycerol 3-phosphate → CMP + H+ + Phosphatidylglycerophosphate (12-methyl-tetradecanoyl, anteiso-C15) in the cytosol. anteisopentadecanoyl-CDPdiacylglycerolsn-glycerol-3-phosphate 3-phosphatidyltransferase (EC 2.7.8.5), encoded by A1SW_RS13430 or A1SW_RS11290 or WP_001160187.1.
- H2O + Phosphatidylglycerophosphate (12-methyl-tetradecanoyl, anteiso-C15) → Phosphatidylglycerol (12-methyl-tetradecanoyl, anteiso-C15) + phosphate in the cytosol. anteisopentadecanoyl-Phosphatidylglycerophosphate phosphohydrolase (EC 3.1.3.27), encoded by (A1SW_RS19005 or WP_000154049.1) or (WP_001256553.1 or A1SW_RS13815).
- CDP-1,2-dianteisopentadecanoylglycerol (12-methyl-tetradecanoyl, anteiso-C15) + L-serine → CMP + H+ + Phosphatidylserine (12-methyl-tetradecanoyl, anteiso-C15) in the cytosol. anteisopentadecanoyl-CDPdiacylglycerol-serine O-phosphatidyltransferase (EC 2.7.8.8), encoded by A1SW_RS07810.
- H+ + Phosphatidylserine (12-methyl-tetradecanoyl, anteiso-C15) → CO2 + Phosphatidylethanolamine (12-methyl-tetradecanoyl, anteiso-C15) in the cytosol. anteisopentadecanoyl-phosphatidylserine decarboxylase (EC 4.1.1.65), encoded by A1SW_RS22590.
- fa12coa,Anteiso-C17:0 CoA Anteisoheptadecanoyl-CoA + Glycerol 3-phosphate → 1-anteisoheptadecanoyl-sn-glycerol 3-phosphate (14-methyl-hexadecanoyl, anteiso-C17) + CoA in the cytosol. anteisoheptadecanoyl-glycerol-3-phosphate O-acyltransferase (EC 2.3.1.15), encoded by (A1SW_RS23640 or WP_001272796.1) or (A1SW_RS15785 and A1SW_RS04120).
- 1-anteisoheptadecanoyl-sn-glycerol 3-phosphate (14-methyl-hexadecanoyl, anteiso-C17) + fa12coa,Anteiso-C17:0 CoA Anteisoheptadecanoyl-CoA → CoA + 1,2-dianteisoheptadecanoyl-sn-glycerol 3-phosphate (14-methyl-hexadecanoyl, anteiso-C17) in the cytosol. anteisoheptadecanoyl-1-acylglycerol-3-phosphate O-acyltransferase (EC 2.3.1.51), encoded by A1SW_RS04360 or WP_000965712.1.
- CTP + H+ + 1,2-dianteisoheptadecanoyl-sn-glycerol 3-phosphate (14-methyl-hexadecanoyl, anteiso-C17) → CDP-1,2-dianteisoheptadecanoylglycerol (14-methyl-hexadecanoyl, anteiso-C17) + Diphosphate in the cytosol. anteisoheptadecanoyl-phosphatidate cytidylyltransferase (EC 2.7.7.41), encoded by A1SW_RS20165 or WP_000922441.1 or A1SW_RS13425.
- CDP-1,2-dianteisoheptadecanoylglycerol (14-methyl-hexadecanoyl, anteiso-C17) + Glycerol 3-phosphate → CMP + H+ + Phosphatidylglycerophosphate (14-methyl-hexadecanoyl, anteiso-C17) in the cytosol. anteisoheptadecanoyl-CDPdiacylglycerolsn-glycerol-3-phosphate 3-phosphatidyltransferase (EC 2.7.8.5), encoded by A1SW_RS13430 or A1SW_RS11290 or WP_001160187.1.
- H2O + Phosphatidylglycerophosphate (14-methyl-hexadecanoyl, anteiso-C17) → Phosphatidylglycerol (14-methyl-hexadecanoyl, anteiso-C17) + phosphate in the cytosol. anteisoheptadecanoyl-Phosphatidylglycerophosphate phosphohydrolase (EC 3.1.3.27), encoded by (A1SW_RS19005 or WP_000154049.1) or (A1SW_RS13815 or WP_001256553.1).
- CDP-1,2-dianteisoheptadecanoylglycerol (14-methyl-hexadecanoyl, anteiso-C17) + L-serine → CMP + H+ + Phosphatidylserine (14-methyl-hexadecanoyl, anteiso-C17) in the cytosol. anteisoheptadecanoyl-CDPdiacylglycerol-serine O-phosphatidyltransferase (EC 2.7.8.8), encoded by A1SW_RS07810.

Subsystem: Glycerophospholipid metabolism